Path2Models BMID000000142772: Cyanoamino acid metabolism
Organism: Pseudomonas stutzeri RCH2
10 reactions and 7 genes.
The model assigns no subsystems; reactions are grouped by the KEGG pathway of their KEGG reaction, so a group may be only a fragment of its pathway. Arrows are two-way because the pipeline did not curate directions.

reaction | equation | compartment | EC | gene rule | PMID
MNXR2619_i: 5,10-Methylenetetrahydrofolate:glycine hydroxymethyltransferase | (6R)-5,10-methylenetetrahydrofolate + H2O + glycine <=> L-serine + (6S)-5,6,7,8-tetrahydrofolate | intracellular | 2.1.2.1 | Psest_3404 or Psest_0181 | -
MNXR41383_i: (5-Glutamyl)-peptide:amino-acid 5-glutamyltransferase | H2O + gamma-Glutamyl-beta-cyanoalanine <=> H(+) + 3-cyano-L-alaninate + L-glutamate | intracellular | 2.3.2.2 | Psest_0242 or Psest_1413 | -
MNXR59575_i: gamma-Glutamyl-beta-aminopropiononitrile amidohydrolase | H2O + gamma-glutamyl-beta-aminopropiononitrile <=> β-aminopropionitrile + L-glutamate | intracellular | 2.3.2.2 | Psest_0242 or Psest_1413 | -
MNXR22682_i: RXN-5341.c | H2O + linamarin <=> beta-D-glucose + 2-hydroxy-2-methylpropanenitrile | intracellular | 3.2.1.21 | Psest_1575 | -
MNXR23958_i: RXN-9674.c | beta-D-glucose + (2R)-2-hydroxy-2-methylbutanenitrile <=> lotaustralin + H2O | intracellular | 3.2.1.21 | Psest_1575 | -
MNXR12066_i: RXN-9588.c | H2O + dhurrin <=> beta-D-glucose + (S)-4-hydroxymandelonitrile | intracellular | 3.2.1.-, 3.2.1.21 | Psest_1575 | -
MNXR8496_i: amygdalin beta-glucosidase | H2O + (R)-amygdalin <=> (R)-prunasin + D-glucopyranose | intracellular | 3.2.1.117, 3.2.1.21 | Psest_1575 | -
MNXR8497_i: (R)-Prunasin beta-D-glucohydrolase | H2O + (R)-prunasin <=> mandelonitrile + D-glucopyranose | intracellular | 3.2.1.118, 3.2.1.21 | Psest_1575 | -
MNXR842_i: L-Asparagine amidohydrolase | NH4(+) + L-aspartate(1-) <=> L-asparagine zwitterion + H2O | intracellular | 3.5.1.1, 3.5.1.38, 3.5.5.4 | Psest_4078 or Psest_2930 | -
MNXR844_i: L-aspartate:ammonia ligase (AMP-forming) | H(+) + diphosphate(3-) + AMP + L-asparagine zwitterion <=> NH4(+) + ATP + L-aspartate(1-) | intracellular | 6.3.1.1, 6.3.5.4 | Psest_2930 or Psest_4078 | -